Path2Models BMID000000142608: Styrene degradation
Organism: Listeria monocytogenes 07PF0776
3 reactions and 3 genes.
The model assigns no subsystems; reactions are grouped by the KEGG pathway of their KEGG reaction, so a group may be only a fragment of its pathway. Arrows are two-way because the pipeline did not curate directions.

1. 2-phenylacetamide amidohydrolase (MNXR706_i), EC 3.5.1.4
   H(+) + H2O + 2-phenylacetamide ⇌ H(+) + NH4(+) + phenylacetate  (intracellular)
   Genes: MUO_04505 or MUO_13000

2. R05551 (MNXR55043_i), EC 3.5.1.4, 3.5.1.49
   H2O + acrylamide ⇌ acrylate + NH4(+)  (intracellular)
   Genes: MUO_04505 or MUO_13000

3. R05508 (MNXR16160_i), EC 2.8.3.1
   (S)-lactate + acetyl-CoA(4-) ⇌ lactoyl-CoA(4-) + acetate  (intracellular)
   Genes: MUO_11145